One subsystem of AGORA2 Enterococcus faecalis E1, a genome-scale metabolic model of Enterococcus faecalis E1, version 2.01: 16 reactions and 12 genes.

1. Cytosine Deaminase, EC 3.5.4.1
   cytosine + H2O + H+ → Ammonium + uracil  (cytosol)
   Genes: UO5_RS09255 or UO5_RS05935 or UO5_RS05990 or UO5_RS09260
   Rhea 20608; KEGG R00974; MetaNetX MNXR96927

2. Pyrimidine-Nucleoside Phosphorylase (Uracil), EC 2.4.2.2, 2.4.2.3
   phosphate + Uridine ⇌ alpha-D-Ribose 1-phosphate + uracil  (cytosol)
   Genes: UO5_RS04500
   Rhea 24391; KEGG R01876; MetaNetX MNXR103377

3. pyrimidine nucleoside phosphorylase cytosine, EC 2.4.2.2
   cytosine + alpha-D-Ribose 1-phosphate ⇌ Cytidine + phosphate  (cytosol)
   Genes: UO5_RS04500
   MetaNetX MNXR4547

4. Cytidine Deaminase, EC 3.5.4.5
   Cytidine + H2O + H+ → Ammonium + Uridine  (cytosol)
   Genes: UO5_RS04510
   Rhea 16072; KEGG R01878; MetaNetX MNXR97039

5. DCMP Deaminase, EC 3.5.4.12
   dCMP + H2O + H+ ⇌ dUMP + Ammonium  (cytosol)
   Genes: UO5_RS14785
   Rhea 22927; KEGG R01663; MetaNetX MNXR97185

6. 5-Nucleotidase (dUMP), EC 3.1.3.5, 3.1.3.89
   dUMP + H2O → Deoxyuridine + phosphate  (cytosol)
   Genes: UO5_RS04125
   Rhea 29358; KEGG R02102; MetaNetX MNXR102028

7. NAD dependent dihydoorotic acid dehydrogenase
   (S)-dihydroorotate + NAD+ → H+ + NADH + Orotate  (cytosol)
   Genes: 1158673.3.1588_11.peg or 1158673.3.1589_10.peg

8. Dihydropyrimidinase (5, 6-Dihydrouracil), EC 3.5.2.2
   5,6-dihydrouracil + H2O → N-carbamoyl-beta-alaninate + H+  (cytosol)
   Genes: UO5_RS15190
   Rhea 16124; KEGG R02269; MetaNetX MNXR97432

9. Dihydropyrimidinase (Dihydrothymine), EC 3.5.2.2
   5,6-dihydrothymine + H2O → 3-Ureidoisobutyrate + H+  (cytosol)
   Genes: UO5_RS15190
   MetaNetX MNXR97433

10. DUTP Diphosphatase, EC 3.6.1.-, 3.6.1.23, 3.6.1.9
   dUTP + H2O → dUMP + H+ + Diphosphate  (cytosol)
   Genes: UO5_RS04035
   Rhea 10251; KEGG R02100; MetaNetX MNXR97822

11. 5-Methylcytosine aminohydrolase, EC 3.5.4.1
   5-Methylcytosine + H2O + H+ → Ammonium + Thymine  (cytosol)
   Genes: UO5_RS05935 or UO5_RS09255 or UO5_RS09260 or UO5_RS05990
   MetaNetX MNXR83288

12. 5-Nucleotidase (UMP), EC 3.1.3.5
   H2O + UMP → phosphate + Uridine  (cytosol)
   Genes: UO5_RS04125
   Rhea 29362; KEGG R00963; MetaNetX MNXR102032

13. 5-Nucleotidase (dCMP), EC 3.1.3.5, 3.1.3.89
   dCMP + H2O → Deoxycytidine + phosphate  (cytosol)
   Genes: UO5_RS04125
   Rhea 29366; KEGG R01664; MetaNetX MNXR102033

14. Deoxycytidine Deaminase, EC 3.5.4.5
   Deoxycytidine + H2O + H+ → Deoxyuridine + Ammonium  (cytosol)
   Genes: UO5_RS04510
   Rhea 13436; KEGG R02485; MetaNetX MNXR97207

15. 5-Nucleotidase (CMP), EC 3.1.3.5, 3.1.3.91
   CMP + H2O → Cytidine + phosphate  (cytosol)
   Genes: UO5_RS04125
   Rhea 29370; KEGG R00511; MetaNetX MNXR102034

16. 5-Nucleotidase (dTMP), EC 3.1.3.35, 3.1.3.5, 3.1.3.89
   dTMP + H2O → phosphate + Thymidine  (cytosol)
   Genes: UO5_RS04125
   Rhea 11083; KEGG R01569; MetaNetX MNXR102035

Genes: UO5_RS09255, UO5_RS05935, UO5_RS05990, UO5_RS09260, UO5_RS04510, UO5_RS14785, 1158673.3.1588_11.peg, 1158673.3.1589_10.peg, UO5_RS15190, UO5_RS04035, UO5_RS04125, UO5_RS04500

Subsystem: Pyrimidine catabolism